Gut microbiome atlas model msp_0546: Glutathione metabolism
Organism: [Clostridium] sp. CAG:245 & CIM:MAG 941 (metagenomic species pangenome msp_0546)
4 reactions.
The model file names no subsystems; reactions are grouped by the subsystem or pathway that their identifiers have in BiGG, VMH, KEGG or MetaCyc, so a group may be only a fragment of its pathway.

reaction | equation | compartment | EC | gene rule | PMID
5-Oxoproline amidohydrolase (ATP-hydrolysing) | 2 H2O + ATP + 5-Oxoproline → ADP + Phosphate + L-Glutamate + H+ | cytosol | 3.5.2.9 | - | -
glutathione hydralase (periplasmic) | H2O + GSH ⇌ L-Glutamate + Cys-Gly | cytosol | 2.3.2.2, 3.4.11.4 | - | -
membrane alanyl aminopeptidase | H2O + Cys-Gly ⇌ Glycine + L-Cysteine | cytosol | 3.4.11.2, 3.4.11.1, 3.4.11.23, 3.4.13.3 | - | -
S-adenosylmethioninamine:cadaverine 3-aminopropyltransferase | S-Adenosylmethioninamine + Cadaverine → H+ + 5-Methylthioadenosine + Aminopropylcadaverine | cytosol | 2.5.1.16 | - | -